# Cardiolipin Biosynthesis CL(15:0/15:0/18:2(9Z,12Z)/20:1(11Z)) (SMP0097736, PW098759)

Organism: Drosophila melanogaster
Category: Metabolite Pathway / Metabolic

## Description
Cardiolipin (CL) is an important component of the inner mitochondrial membrane where it constitutes about 20% of the total lipid composition. It is essential for the optimal function of numerous enzymes that are involved in mitochondrial energy metabolism (Wikipedia). Cardiolipin biosynthesis occurs mainly in the mitochondria, but there also exists an alternative synthesis route for CDP-diacylglycerol that takes place in the endoplasmic reticulum. This second route may supplement this pathway. All membrane-localized enzymes are coloured dark green in the image. First, dihydroxyacetone phosphate (or glycerone phosphate) from glycolysis is used by the cytosolic enzyme glycerol-3-phosphate dehydrogenase [NAD(+)] to synthesize sn-glycerol 3-phosphate. Second, the mitochondrial outer membrane enzyme glycerol-3-phosphate acyltransferase esterifies an acyl-group to the sn-1 position of sn-glycerol 3-phosphate to form 1-acyl-sn-glycerol 3-phosphate (lysophosphatidic acid or LPA). Third, the enzyme 1-acyl-sn-glycerol-3-phosphate acyltransferase converts LPA into phosphatidic acid (PA or 1,2-diacyl-sn-glycerol 3-phosphate) by esterifying an acyl-group to the sn-2 position of the glycerol backbone. PA is then transferred to the inner mitochondrial membrane to continue cardiolipin synthesis. Fourth, magnesium-dependent phosphatidate cytidylyltransferase catalyzes the conversion of PA into CDP-diacylglycerol. Fifth, CDP-diacylglycerol--glycerol-3-phosphate 3-phosphatidyltransferase synthesizes phosphatidylglycerophosphate (PGP). Sixth, phosphatidylglycerophosphatase and protein-tyrosine phosphatase dephosphorylates PGP to form phosphatidylglycerol (PG). Last, cardiolipin synthase catalyzes the synthesis of cardiolipin by transferring a phosphatidyl group from a second CDP-diacylglycerol to PG. It requires a divalent metal cation cofactor.

## Proteins
Phosphatidate cytidylyltransferase (CdsA-RA, B6IDT4); BcDNA.GH07066 (mino, Q9Y137); 1-acyl-sn-glycerol-3-phosphate acyltransferase (Agpat1, Q9VYJ4); Glycerol-3-phosphate dehydrogenase [NAD(+)], cytoplasmic (Gpdh, Q9VML0); CDP-diacylglycerol--glycerol-3-phosphate 3-phosphatidyltransferase (PL D, Q9VE36); Phosphatidylglycerophosphatase and protein-tyrosine phosphatase 1 (PTPMT1, Q9VCI6); Probable cardiolipin synthase (CMP-forming) (CLS, Q9VBN4)

## Metabolites
CDP-DG(15:0/15:0); CDP-DG(18:2(9Z,12Z)/20:1(11Z)); CL(15:0/15:0/18:2(9Z,12Z)/20:1(11Z)); Coenzyme A; Cytidine monophosphate; Cytidine triphosphate; Dihydroxyacetone phosphate; Glycerol 3-phosphate; Hydrogen Ion; LPA(15:0/0:0); NAD; NADH; PA(15:0/15:0); PG(15:0/15:0); PGP(15:0/15:0); Pentadecanoyl-CoA; Phosphate; Pyrophosphate; Water

## Reactions and transport
1. NADH + Dihydroxyacetone phosphate + Hydrogen Ion => NAD + Glycerol 3-phosphate; catalysed by Glycerol-3-phosphate dehydrogenase [NAD(+)], cytoplasmic (Gpdh)
2. Pentadecanoyl-CoA + Glycerol 3-phosphate => Coenzyme A + LPA(15:0/0:0); catalysed by BcDNA.GH07066 (mino)
3. Pentadecanoyl-CoA + LPA(15:0/0:0) => Coenzyme A + PA(15:0/15:0); catalysed by 1-acyl-sn-glycerol-3-phosphate acyltransferase (Agpat1)
4. Transport: PA(15:0/15:0) [Mitochondrial Outer Membrane] => PA(15:0/15:0) [Mitochondrial Inner Membrane]
5. Cytidine triphosphate + PA(15:0/15:0) => CDP-DG(15:0/15:0) + Pyrophosphate; catalysed by Phosphatidate cytidylyltransferase (CdsA-RA); EC 2.7.7.41
6. CDP-DG(15:0/15:0) + Glycerol 3-phosphate => Cytidine monophosphate + PGP(15:0/15:0); catalysed by CDP-diacylglycerol--glycerol-3-phosphate 3-phosphatidyltransferase (PL D); EC 2.7.8.5
7. Water + PGP(15:0/15:0) => PG(15:0/15:0) + Phosphate; catalysed by Phosphatidylglycerophosphatase and protein-tyrosine phosphatase 1 (PTPMT1)
8. CDP-DG(18:2(9Z,12Z)/20:1(11Z)) + PG(15:0/15:0) => Cytidine monophosphate + CL(15:0/15:0/18:2(9Z,12Z)/20:1(11Z)); catalysed by Probable cardiolipin synthase (CMP-forming) (CLS)

## Linked pathways
Glycolysis via Dihydroxyacetone phosphate

## References
PMID 21676256, PMID 22409430, PMID 21985965, PMID 10731132, PMID 12537568, PMID 12537572